One subsystem of 290847.5 (emmamglass/PATHGENN), a genome-scale metabolic model of Helicobacter pylori 51: 19 reactions and 13 genes.
The model file names no subsystems; reactions are grouped by the subsystem or pathway that their identifiers have in BiGG, VMH, KEGG or MetaCyc, so a group may be only a fragment of its pathway.
Gene identifiers with a prefix, such as ebh:BSEPE_1076, appear to be sequence matches in KEGG and can belong to other species.

1. 4-Hydroxybenzoyl-CoA hydrolase, EC 3.1.2.23
   4-Hydroxybenzoyl-CoA + H2O => 4-Hydroxybenzoate + CoA + H+  (cytosol)
   Genes: ebh:BSEPE_1076

2. All-Trans-Octaprenyl-Diphosphate:4-Hydroxybenzoate 3-Octaprenyltransferase, EC 2.5.1.-, 2.5.1.39
   4-Hydroxybenzoate + Farnesylfarnesylgeraniol => PPi + H+ + 3-Octaprenyl-4-hydroxybenzoate  (cytosol)
   Genes: hpd:KHP_0042

3. Polyisopentenylpyrolinate:4-hydroxybenzoate nonaprenyltransferase, EC 2.5.1.-, 2.5.1.39
   Polyprenyl diphosphate + 4-Hydroxybenzoate <=> PPi + H+ + 4-Hydroxy-3-polyprenylbenzoate  (cytosol)
   Genes: hpd:KHP_0042

4. 4-hydroxy-3-polyprenylbenzoate carboxy-lyase, EC 4.1.1.-
   2-Polyprenylphenol + CO2 <=> 4-Hydroxy-3-polyprenylbenzoate + H+  (cytosol)
   Genes: hpd:KHP_0960 or hpd:KHP_1327

5. RXN-2562, EC 2.1.1.95
   delta-Tocopherol + S-Adenosyl-L-methionine => beta-Tocopherol + S-Adenosyl-homocysteine + H+  (cytosol)
   Genes: plp:Ple7327_2620

6. R05614, EC 2.1.1.64
   2-Octaprenyl-3-methyl-5-hydroxy-6-methoxy-1,4-benzoquinone + S-Adenosyl-L-methionine <=> Ubiquinone-8 + S-Adenosyl-homocysteine + 3 H+  (cytosol)
   Genes: slim:SCL_1170

7. S-Adenosyl-L-Methionine:3-(All-Trans-Octaprenyl)Benzene-1,2-Diol 2-O-Methyltransferase, EC 2.1.1.222
   2-Octaprenyl-6-hydroxyphenol + S-Adenosyl-L-methionine <=> 2-Octaprenyl-6-methoxyphenol + S-Adenosyl-homocysteine + H+  (cytosol)
   Genes: slim:SCL_1170

8. S-Adenosyl-L-Methionine:3-Polyprenylcatechol 1-O-Methyltransferase;, EC 2.1.1.-, 2.1.1.222
   3-Polyprenylcatechol + S-Adenosyl-L-methionine <=> 2-Polyprenyl-6-methoxyphenol + S-Adenosyl-homocysteine + H+  (cytosol)
   Genes: slim:SCL_1170

9. R08781, EC 2.1.1.114, 2.1.1.64
   2-Polyprenyl-3-methyl-5-hydroxy-6-methoxy-1,4-benzoquinone + S-Adenosyl-L-methionine <=> S-Adenosyl-homocysteine + Q  (cytosol)
   Genes: slim:SCL_1170

10. R08774, EC 2.1.1.201
   2-Polyprenyl-6-methoxy-1,4-benzoquinone + S-Adenosyl-L-methionine <=> 2-Polyprenyl-3-methyl-6-methoxy-1,4-benzoquinone + S-Adenosyl-homocysteine + H+  (cytosol)
   Genes: ccha:ELD05_13145 or hpd:KHP_1334

11. S-Adenosyl-L-Methione:Demethylmenaquinone Methyltransferase, EC 2.1.1.163
   2dmmq7 + S-Adenosyl-L-methionine <=> S-Adenosyl-homocysteine + H+ + mql7  (cytosol)
   Genes: ccha:ELD05_13145 or hpd:KHP_1334

12. S-adenosyl-L-methione:demethylmenaquinol methyltransferase, EC 2.1.1.163
   Demethylmenaquinol + S-Adenosyl-L-methionine <=> S-Adenosyl-homocysteine + H+ + Menaquinol  (cytosol)
   Genes: ccha:ELD05_13145 or hpd:KHP_1334

13. Nadh:Menaquinone Oxidoreductase, EC 1.6.5.2
   NADH + H+ + mql7 <=> NAD + Menaquinol  (cytosol)
   Genes: nfl:COO91_09406

14. S-adenosyl-L-methionine:gamma-tocopherol 5-O-methyltransferase, EC 2.1.1.95
   gamma-Tocopherol + S-Adenosyl-L-methionine => Vitamin E + S-Adenosyl-homocysteine + H+  (cytosol)
   Genes: plp:Ple7327_2620

15. rxn03397_c, EC 2.1.1.201
   2-Octaprenyl-6-methoxy-1,4-benzoquinone + S-Adenosyl-L-methionine => 2-Octaprenyl-3-methyl-6-methoxy-1,4-benzoquinone + S-Adenosyl-homocysteine + H+  (cytosol)
   Genes: ccha:ELD05_13145 or hpd:KHP_1334

16. rxn04674, EC 2.1.1.163
   Demethylphylloquinone + S-Adenosyl-L-methionine => Vitamin K1 + S-Adenosyl-homocysteine + H+  (cytosol)
   Genes: ccha:ELD05_13145 or hpd:KHP_1334

17. Nadh:Phylloquinone Oxidoreductase, EC 1.6.5.2
   Vitamin K1 + AH2 <=> Phytonadiol + A  (cytosol)
   Genes: nfl:COO91_09406

18. R08588, EC 1.21.-.-
   Dehypoxanthine futalosine => Cyclic de-hypoxanthine futalosine + 2 H+  (cytosol)
   Genes: saf:SULAZ_1656 or hpd:KHP_0665

19. Tyrosine Transaminase, EC 2.6.1.1, 2.6.1.5, 2.6.1.57
   2-Oxoglutarate + L-Tyrosine <=> L-Glutamate + p-hydroxyphenylpyruvate  (cytosol)
   Genes: mdv:C5Q96_00430 or hpd:KHP_0651

Subsystem: Ubiquinone and other terpenoid-quinone biosynthesis